Lactobacillus reuteri strain JCM 1081 (Tjmoutinho/Lactobacillus): Phenylpropanoid biosynthesis
Organism: Limosilactobacillus reuteri
4 reactions and 1 gene.
The model file names no subsystems; reactions are grouped by the subsystem or pathway that their identifiers have in BiGG, VMH, KEGG or MetaCyc, so a group may be only a fragment of its pathway.

- H2O + NAD + Sinapaldehyde ⇌ NADH + 2 H+ + Sinapate in the cytosol. sinapoyl aldehyde:NAD oxidoreductase (EC 1.2.1.68), encoded by 1598_._309_._peg_._1478.
- H2O + NADP + Sinapaldehyde ⇌ NADPH + 2 H+ + Sinapate in the cytosol. sinapoyl aldehyde:NADP oxidoreductase (EC 1.2.1.68), encoded by 1598_._309_._peg_._1478.
- H2O + NAD + Ferulaldehyde ⇌ NADH + 2 H+ + Ferulate in the cytosol. Coniferyl aldehyde:NAD oxidoreductase (EC 1.2.1.68), encoded by 1598_._309_._peg_._1478.
- H2O + NADP + Ferulaldehyde ⇌ NADPH + 2 H+ + Ferulate in the cytosol. Coniferyl aldehyde:NADP oxidoreductase (EC 1.2.1.68), encoded by 1598_._309_._peg_._1478.